One subsystem of AGORA2 Acinetobacter baumannii AB1H8, a genome-scale metabolic model of Acinetobacter baumannii AB1H8, version 2.01: 25 reactions and 38 genes.

reaction | equation | compartment | EC | gene rule | PMID
alcohol dehydrogenase (ethanol) | Ethanol + NAD+ <-> Acetaldehyde + H+ + NADH | cytosol | 1.1.1.1, 1.1.1.71 | B820_RS0112200 or B820_RS0112615 or B820_RS0103610 or B820_RS0109710 or B820_RS0103365 or B820_RS0102130 | -
Aldehyde Dehydrogenase (Acetaldehyde, NAD) | Acetaldehyde + H2O + NAD+ -> Acetate + 2 H+ + NADH | cytosol | 1.2.1.3, 1.2.1.5 | B820_RS0115020 or B820_RS0106755 or B820_RS0104710 or B820_RS0119155 or B820_RS0113110 or B820_RS0103625 or B820_RS0102425 or B820_RS0102185 | -
Acetyl Coenzyme A Synthetase | Acetate + ATP + CoA -> Acetyl-CoA + AMP + Diphosphate | cytosol | 6.2.1.1 | B820_RS0107670 | -
pyruvate dehydrogenase (dihydrolipoamide) reversible | S-Acetyldihydrolipoamide + CoA <-> Acetyl-CoA + dihydrolipoamide | cytosol | 2.3.1.12 | B820_RS0107760 or B820_RS0100125 | -
pyruvate dehydrogenase (dihydrolipoamide dehydrogenase) | dihydrolipoamide + NAD+ -> H+ + lipoamide + NADH | cytosol | 1.8.1.4 | B820_RS0119285 or B820_RS0112525 or B820_RS0100120 | -
Thiamin diphosphate carboxylase | Acetaldehyde + Thiamine diphosphate <-> Hydroxy ethyl Thiamin diphosphate | cytosol | - | B820_RS0102415 | -
aldehyde dehydrogenase D glyceraldehyde NAD | D-Glyceraldehyde + H2O + NAD+ -> D-glycerate + 2 H+ + NADH | cytosol | - | B820_RS0104710 or B820_RS0119155 or B820_RS0113110 or B820_RS0115020 or B820_RS0106755 or B820_RS0102185 or B820_RS0102425 or B820_RS0103625 | -
Enolase | D-Glycerate 2-phosphate <-> H2O + Phosphoenolpyruvate | cytosol | 4.2.1.11 | 1222031.3.3016_3.peg | -
Pyruvate Kinase | ADP + H+ + Phosphoenolpyruvate -> ATP + Pyruvate | cytosol | 2.7.1.40 | - | -
L-Lactate Dehydrogenase | L-lactate + NAD+ <-> H+ + NADH + Pyruvate | cytosol | 1.1.1.27 | B820_RS0118955 | -
phosphoenolpyruvate synthase | ATP + H2O + Pyruvate -> AMP + 2 H+ + Phosphoenolpyruvate + phosphate | cytosol | 2.7.9.2 | B820_RS0103945 | -
fructose-1-phosphate kinase | ATP + D-Fructose 1-phosphate -> ADP + D-Fructose 1,6-bisphosphate + H+ | cytosol | 2.7.1.56 | unknown gene and B820_RS0118555 | -
Fructose-Bisphosphate Aldolase | D-Fructose 1,6-bisphosphate <-> Dihydroxyacetone phosphate + Glyceraldehyde 3-phosphate | cytosol | 4.1.2.13 | 1222031.3.223_5.peg | -
Triose-Phosphate Isomerase | Dihydroxyacetone phosphate <-> Glyceraldehyde 3-phosphate | cytosol | 5.3.1.1 | 1222031.3.1468_45.peg | -
Glyceraldehyde-3-Phosphate Dehydrogenase | Glyceraldehyde 3-phosphate + NAD+ + phosphate <-> 3-Phospho-D-glyceroyl phosphate + H+ + NADH | cytosol | 1.2.1.12, 1.2.1.59 | 1222031.3.1171_11.peg or 1222031.3.1212_13.peg | -
D-Glyceraldehyde-3-phosphate:NADP+ oxidoreductase(phosphorylating) | Glyceraldehyde 3-phosphate + NADP+ + phosphate <-> 3-Phospho-D-glyceroyl phosphate + H+ + NADPH | cytosol | 1.2.1.13, 1.2.1.59 | 1222031.3.1212_13.peg or 1222031.3.533_15.peg | -
Phosphoglycerate Kinase | 3-Phospho-D-glycerate + ATP <-> 3-Phospho-D-glyceroyl phosphate + ADP | cytosol | 2.7.2.3 | 1222031.3.225_30.peg | -
Fructose-Bisphosphatase | D-Fructose 1,6-bisphosphate + H2O -> D-Fructose 6-phosphate + phosphate | cytosol | 3.1.3.11 | 1222031.3.594_8.peg | -
beta-D-Glucose 6-phosphate ketol-isomerase | beta-D-glucose 6-phosphate <-> D-Fructose 6-phosphate | cytosol | 5.3.1.9 | B820_RS0118930 or B820_RS0108975 | -
Glucose-6-Phosphate Isomerase | D-Glucose 6-phosphate <-> D-Fructose 6-phosphate | cytosol | 5.3.1.9 | 1222031.3.3705_27.peg | -
Phosphoenolpyruvate Carboxykinase (GTP) | GTP + Oxaloacetate -> CO2 + GDP + Phosphoenolpyruvate | cytosol | 4.1.1.32 | 1222031.3.3406_21.peg | -
Phosphofructokinase | ATP + D-Tagatose 6-phosphate -> ADP + H+ + D-Tagatose 1,6-biphosphate | cytosol | 2.7.1.11 | B820_RS0118555 and unknown gene | -
Phosphoglycerate Mutase | D-Glycerate 2-phosphate <-> 3-Phospho-D-glycerate | cytosol | 5.4.2.1, 5.4.2.11, 5.4.2.12 | 1222031.3.2160_34.peg | -
Phosphoglucomutase | D-Glucose 1-phosphate <-> D-Glucose 6-phosphate | cytosol | 5.4.2.2, 5.4.2.5, 5.4.2.8 | B820_RS0105075 | -
alpha-D-Glucose 6-phosphate ketol-isomerase | D-Glucose 6-phosphate <-> beta-D-glucose 6-phosphate | cytosol | 5.3.1.9 | B820_RS0108975 or B820_RS0118930 | -

Subsystem: Glycolysis/gluconeogenesis